89152.14 (emmamglass/ProbioticsAndWomensHealth): Exchange and demand reactions
Organism: Peptacetobacter hiranonis
48 reactions.

Boundary reactions, extracellular, both ways: K+; L-Alanine; Fe2+; Na+; L-Histidine; L-Glutamate; L-Phenylalanine; Phosphate; L-Leucine; Folate; Thyminose; PAN; L-Proline; Citrulline; Tetrathionate; L-Methionine; Cl-; Oxaloacetate; L-Valine; Thiamin; Deoxycytidine; Mg; L-Threonine; Co2+; L-Tyrosine; Adenosine; Riboflavin; L-Tryptophan; Ca2+; Mn2+; BIOT; Pyridoxol; Sulfite; methymenaquinol 7; H2O; H+; Citrate; L-Arginine; L-Asparagine; L-Aspartate; L-Cysteine; L-Glutamine; Glycine; L-Isoleucine; L-Lysine; L-Serine; D-Glucose.

Boundary reactions, cytosol, leaves the system: Biomass.